1341.5 (emmamglass/ProbioticsAndWomensHealth): Nitrotoluene degradation
Organism: Streptococcus ratti
3 reactions and 3 genes.
The model file names no subsystems; reactions are grouped by the subsystem or pathway that their identifiers have in BiGG, VMH, KEGG or MetaCyc, so a group may be only a fragment of its pathway.
Gene identifiers with a prefix, such as cola:DBO93_02585, appear to be sequence matches in KEGG and can belong to other species.

- Trinitrotoluene + 2 NADPH + 2 H+ <=> 4-Hydroxylamino-2,6-dinitrotoluene + H2O + 2 NADP in the cytosol. rxn07804 (EC 1.-.-.-), encoded by cola:DBO93_02585 or caph:CGC49_06600 or adp:NCTC12871_01555.
- 2 NADH + 2 H+ + Trinitrotoluene <=> H2O + 2 NAD + 4-Hydroxylamino-2,6-dinitrotoluene in the cytosol. rxn07807 (EC 1.-.-.-), encoded by cola:DBO93_02585 or caph:CGC49_06600 or adp:NCTC12871_01555.
- 2 NADH + 2 H+ + Trinitrotoluene <=> 2-Hydroxylamino-4,6-dinitrotoluene + H2O + 2 NAD in the cytosol. rxn07832 (EC 1.-.-.-), encoded by cola:DBO93_02585 or caph:CGC49_06600 or adp:NCTC12871_01555.